KBase model GCF_000012465.1: Nicotinate and nicotinamide metabolism
Organism: Prochlorococcus marinus str. NATL2A
9 reactions and 10 genes.
The model file names no subsystems; reactions are grouped by the subsystem or pathway that their identifiers have in BiGG, VMH, KEGG or MetaCyc, so a group may be only a fragment of its pathway.

1. NADPH:NAD+ oxidoreductase (B-specific) (rxn00083_c0), EC 1.6.1.1, 1.6.1.2, 1.6.1.3
   NAD + NADPH <-> NADH + NADP  (cytosol)
   Genes: (PMN2A_RS06940 and PMN2A_RS06945) or PMN2A_RS06935

2. ATP:NAD+ 2'-phosphotransferase (rxn00077_c0), EC 2.7.1.23
   ATP + NAD <-> NADP + ADP + H+  (cytosol)
   Genes: PMN2A_RS01010 and PMN2A_RS07375

3. L-aspartate:oxygen oxidoreductase (rxn00338_c0), EC 1.4.3.16
   O2 + L-Aspartate -> H2O2 + H+ + Iminoaspartate  (cytosol)
   Genes: PMN2A_RS00730

4. glycerone phosphate:iminosuccinate alkyltransferase (cyclizing) (rxn02988_c0), EC 2.5.1.72
   Glycerone-phosphate + Iminoaspartate -> 2 H2O + Phosphate + Quinolinate  (cytosol)
   Genes: PMN2A_RS03510

5. Nicotinate-nucleotide:pyrophosphate phosphoribosyltransferase (carboxylating) (rxn02402_c0), EC 2.4.2.19
   H+ + PRPP + Quinolinate -> CO2 + PPi + Nicotinate ribonucleotide  (cytosol)
   Genes: PMN2A_RS01170

6. ATP:nicotinamide-nucleotide adenylyltransferase (rxn02155_c0), EC 2.7.7.1, 2.7.7.18
   ATP + Nicotinate ribonucleotide <-> PPi + Deamido-NAD  (cytosol)
   Genes: PMN2A_RS08115

7. Deamido-NAD+:L-glutamine amido-ligase (AMP-forming) (rxn00190_c0), EC 6.3.5.1
   H2O + ATP + L-Glutamine + Deamido-NAD -> NAD + PPi + AMP + L-Glutamate + 2 H+  (cytosol)
   Genes: PMN2A_RS08120

8. deamido-NAD+:ammonia ligase (AMP-forming) (rxn00138_c0), EC 6.3.1.5, 6.3.5.1
   ATP + NH3 + Deamido-NAD -> NAD + PPi + AMP + 2 H+  (cytosol)
   Genes: PMN2A_RS08120

9. Nicotinate D-ribonucleotide:diphosphate phosphoribosyltransferase (rxn01265_c0), EC 2.4.2.11
   PRPP + Niacin -> PPi + Nicotinate ribonucleotide  (cytosol)